One subsystem of AGORA2 Mycobacterium abscessus M154, a genome-scale metabolic model of Mycobacterium abscessus M154, version 2.01: 9 reactions and 14 genes.
Reactions are grouped by the subsystem they have in other AGORA2 strains.

reaction | equation | compartment | EC | gene rule | PMID
L-alanine dehydrogenase | L-alanine + H2O + NAD+ => H+ + NADH + Ammonium + Pyruvate | cytoplasm | 1.4.1.1 | 1162288.3.570.peg | -
ala-L[c]:3-oxopropanoate aminotransferase | 2-methyl-3-oxopropanoate + L-alanine <=> (S)-3-aminoisobutyric acid + Pyruvate | cytoplasm | 2.6.1.18 | UUO_RS0110825 | -
Alanine Racemase | L-alanine <=> D-alanine | cytoplasm | 5.1.1.1 | 1162288.3.1235.peg | -
D-alanine--D-alanine ligase (EC 6.3.2.4) | 2 D-alanine + ATP => ADP + D-Alanyl-D-alanine + H+ + phosphate | cytoplasm | 6.3.2.4 | - | -
Argininosuccinate Lyase | N(omega)-(L-Arginino)succinate <=> L-arginine + Fumarate | cytoplasm | 4.3.2.1 | 1162288.3.2865_26.peg or 1162288.3.3854_25.peg | -
Argininosuccinate Synthase | L-aspartate + ATP + L-citrulline => AMP + N(omega)-(L-Arginino)succinate + H+ + Diphosphate | cytoplasm | 6.3.4.5 | 1162288.3.2864_23.peg | -
Asparagine Synthase (Glutamine-Hydrolysing) | L-aspartate + ATP + L-glutamine + H2O => AMP + L-asparagine + L-glutamate + H+ + Diphosphate | cytoplasm | 6.3.5.4 | 1162288.3.4562_11.peg | -
L-Asparagine Amidohydrolase / Cyanoamino Acid Metabolism / Nitrogen Metabolism Ec:3.5.1.1 Ec:3.5.1.38 | L-asparagine + H2O => L-aspartate + Ammonium | cytoplasm | 3.5.1.38 | 1162288.3.141_15.peg | -
Aspartate Transaminase | 2-Oxoglutarate + L-aspartate <=> L-glutamate + Oxaloacetate | cytoplasm | 2.6.1.1 | 1162288.3.1492.peg or 1162288.3.2209.peg or 1162288.3.2386.peg or 1162288.3.2718.peg or 1162288.3.3726.peg or 1162288.3.3758.peg | -

Genes: 1162288.3.570.peg, 1162288.3.1235.peg, 1162288.3.2865_26.peg, 1162288.3.3854_25.peg, 1162288.3.2864_23.peg, 1162288.3.4562_11.peg, 1162288.3.1492.peg, 1162288.3.2209.peg, 1162288.3.2386.peg, 1162288.3.2718.peg, 1162288.3.3726.peg, 1162288.3.3758.peg, UUO_RS0110825, 1162288.3.141_15.peg

Subsystem: Alanine and aspartate metabolism